Xenobiotic tolerance in an organism or community that the file does not name
Subsystem of SRR9206479.asm1 (Gibbons-Lab/2021_microbiome_course_data), a genome-scale metabolic model of an organism or community that the file does not name. It holds 11 reactions and 3 genes.
The model file names no subsystems; reactions are grouped by the subsystem or pathway that their identifiers have in BiGG, VMH, KEGG or MetaCyc, so a group may be only a fragment of its pathway.

reaction | equation | compartment | EC | gene rule | PMID
TNTR1: TNT nitroreductase 4 Hydroxylamino 2 6 dinitrotoluene | H+ + 2 NADPH + 2 4 6 Trinitrotoluene -> 4 Hydroxylamino 2 6 dinitrotoluene + H2O + 2 NADP+ | cytosol | - | k141_41_116 | -
TNTHAC1: 2 4 6 dinitrotoluene meisenheimer dihydrideTNT derived hydroxylamines condensation | 4 Hydroxylamino 2 6 dinitrotoluene + 2 4 6 trinitrotoluene Meisenheimer dihydride complex -> N N bis 3 5 dinitrotolyl amine + H2O + Nitrite | cytosol | - | none (spontaneous) | -
DNTAep: N N bis 3 5 dinitrotolyl  amine extrusion pump | N N bis 3 5 dinitrotolyl amine [cytosol] + H+ [periplasm] -> N N bis 3 5 dinitrotolyl amine [extracellular space] + H+ [cytosol] | several | - | k141_45_71 and k141_47_47 | -
TNTR1x: TNT nitroreductase 4 Hydroxylamino 2 6 dinitrotoluene | H+ + 2 NADH + 2 4 6 Trinitrotoluene -> 4 Hydroxylamino 2 6 dinitrotoluene + H2O + 2 NAD+ | cytosol | - | k141_41_116 | -
TNTR2: TNT nitroreductase 2 Hydroxylamino 4 6 dinitrotoluene | H+ + 2 NADPH + 2 4 6 Trinitrotoluene -> 2 Hydroxylamino 4 6 dinitrotoluene + H2O + 2 NADP+ | cytosol | - | k141_41_116 | -
TNTHAC2: 2 4 6 dinitrotoluene meisenheimer dihydrideTNT derived hydroxylamines condensation | 2 Hydroxylamino 4 6 dinitrotoluene + 2 4 6 trinitrotoluene Meisenheimer dihydride complex -> N 2 methyl 3 5 dinitrophenyl 4 methyl 3 5 dinitroaniline + H2O + Nitrite | cytosol | - | none (spontaneous) | -
MDNTHAep: N  2 methyl 3 5 dinitrophenyl  4 methyl 3 5 dinitroaniline extrusion pump | N 2 methyl 3 5 dinitrophenyl 4 methyl 3 5 dinitroaniline [cytosol] + H+ [periplasm] -> N 2 methyl 3 5 dinitrophenyl 4 methyl 3 5 dinitroaniline [extracellular space] + H+ [cytosol] | several | - | k141_45_71 and k141_47_47 | -
TNTR2x: TNT nitroreductase 2 Hydroxylamino 4 6 dinitrotoluene | H+ + 2 NADH + 2 4 6 Trinitrotoluene -> 2 Hydroxylamino 4 6 dinitrotoluene + H2O + 2 NAD+ | cytosol | - | k141_41_116 | -
TNTR3: TNT nitroreductase Meisenheimer monohydride complex forming | H+ + NADPH + 2 2 4 6 Trinitrotoluene -> NADP+ + 2 2 4 6 Trinitrotoluene Meisenheimer monohydride complex | cytosol | - | - | -
TNTR4: TNT nitroreductase Meisenheimer dihydride complex forming | H+ + NADPH + 2 2 4 6 Trinitrotoluene Meisenheimer monohydride complex -> NADP+ + 2 2 4 6 trinitrotoluene Meisenheimer dihydride complex | cytosol | - | - | -
TNTep: 2 4 6 trinitrotoluene extrusion pump | H+ [periplasm] + 2 4 6 Trinitrotoluene [cytosol] -> H+ [cytosol] + 2 4 6 Trinitrotoluene [extracellular space] | several | - | k141_45_71 and k141_47_47 | -